Path2Models BMID000000140794: Isoquinoline alkaloid biosynthesis
Organism: Thermotoga naphthophila (strain ATCC BAA-489 / DSM 13996 / JCM 10882 / RKU-10)
2 reactions and 3 genes.
The model assigns no subsystems; reactions are grouped by the KEGG pathway of their KEGG reaction, so a group may be only a fragment of its pathway. Arrows are two-way because the pipeline did not curate directions.

1. L-tyrosine:2-oxoglutarate aminotransferase (MNXR32524_i), EC 2.6.1.1, 2.6.1.5, 2.6.1.57, 2.6.1.9
   2-oxoglutarate + L-tyrosine zwitterion ⇌ 3-(4-hydroxyphenyl)pyruvate + L-glutamate  (intracellular)
   Genes: Tnap_1108 or Tnap_1539 or Tnap_1724
   KEGG R00734

2. L-Tyrosine:oxygen oxidoreductase (deaminating) (MNXR14134_i), EC 1.4.3.2
   H(+) + H2O + dioxygen + L-tyrosine zwitterion ⇌ H(+) + NH4(+) + 3-(4-hydroxyphenyl)pyruvate + hydrogen peroxide  (intracellular)
   Genes: Tnap_1108 or Tnap_1539 or Tnap_1724
   KEGG R00729